Phosphatidylcholine Biosynthesis PC(20:4(5Z,8Z,11Z,14Z)/18:0) (PW132767)

Organism: Mus musculus
Category: Metabolic
Propagated by homology from PW015584

Reactions among these elements
1. Ethanolamine + Adenosine triphosphate => O-Phosphoethanolamine + Adenosine diphosphate + Hydrogen Ion; catalysed by Choline/ethanolamine kinase (Chka)
2. Cytidine triphosphate + O-Phosphoethanolamine => Pyrophosphate + CDP-ethanolamine; catalysed by Ethanolamine-phosphate cytidylyltransferase (Pcyt2)
3. CDP-ethanolamine + DG(20:4(5Z,8Z,11Z,14Z)/18:0/0:0) => Cytidine monophosphate + PE(20:4(5Z,8Z,11Z,14Z)/18:0); catalysed by Choline/ethanolaminephosphotransferase
4. S-Adenosylmethionine + PE(20:4(5Z,8Z,11Z,14Z)/18:0) => S-Adenosylhomocysteine + PE-NMe(20:4(5Z,8Z,11Z,14Z)/18:0); catalysed by Phosphatidylethanolamine N-methyltransferase
5. PE-NMe(20:4(5Z,8Z,11Z,14Z)/18:0) + S-Adenosylmethionine => PE-NMe2(20:4(5Z,8Z,11Z,14Z)/18:0) + S-Adenosylhomocysteine; catalysed by Phosphatidylethanolamine N-methyltransferase
6. S-Adenosylmethionine + PE-NMe2(20:4(5Z,8Z,11Z,14Z)/18:0) => S-Adenosylhomocysteine + PC(20:4(5Z,8Z,11Z,14Z)/18:0); catalysed by Phosphatidylethanolamine N-methyltransferase
7. Choline + Adenosine triphosphate => Phosphorylcholine + Adenosine diphosphate; catalysed by Choline/ethanolamine kinase (Chka)
8. Phosphorylcholine + Cytidine triphosphate + Hydrogen Ion => CDP-Choline + Pyrophosphate; catalysed by Choline-phosphate cytidylyltransferase (Pcyt1a)
9. CDP-Choline + DG(20:4(5Z,8Z,11Z,14Z)/18:0/0:0) => Cytidine monophosphate + Hydrogen Ion + PC(20:4(5Z,8Z,11Z,14Z)/18:0); catalysed by Choline/ethanolaminephosphotransferase
10. PS(20:4(5Z,8Z,11Z,14Z)/18:0) => PE(20:4(5Z,8Z,11Z,14Z)/18:0) + Carbon dioxide; catalysed by Phosphatidylserine decarboxylase

Proteins
Ethanolamine-phosphate cytidylyltransferase (Pcyt2, Q922E4); Phosphatidylethanolamine N-methyltransferase (Pemt, Q61907); Phosphatidylethanolamine N-methyltransferase (Pemt, Q8R0I1); Choline-phosphate cytidylyltransferase; Choline/ethanolamine kinase; Choline/EthanolaminePhosphoTransferase

Genes in the diagram
Chka, Cept1

Metabolites
Adenosine diphosphate; Adenosine triphosphate; Carbon dioxide; CDP-Choline; CDP-ethanolamine; Choline; Cytidine monophosphate; Cytidine triphosphate; DG(20:4(5Z,8Z,11Z,14Z)/18:0/0:0); Ethanolamine; Hydrogen Ion; O-Phosphoethanolamine; PC(20:4(5Z,8Z,11Z,14Z)/18:0); PE(20:4(5Z,8Z,11Z,14Z)/18:0); PE-NMe(20:4(5Z,8Z,11Z,14Z)/18:0); PE-NMe2(20:4(5Z,8Z,11Z,14Z)/18:0); Phosphorylcholine; PS(20:4(5Z,8Z,11Z,14Z)/18:0); Pyrophosphate; S-Adenosylhomocysteine; S-Adenosylmethionine

Description
Phosphatidylcholines (PC) are a class of phospholipids that incorporate a phosphocholine headgroup into a diacylglycerol backbone. They are the most abundant phospholipid in eukaryotic cell membranes and has both structural and signalling roles. In eukaryotes, there exist two phosphatidylcholine biosynthesis pathways: the Kennedy pathway and the methylation pathway. The Kennedy pathway begins with the direct phosphorylation of free choline into phosphocholine followed by conversion into CDP-choline and subsequently phosphatidylcholine. It is the major synthesis route in animals. The methylation pathway involves the 3 successive methylations of phosphatidylethanolamine to form phosphatidylcholine. The first reaction of the Kennedy pathway involves the cytosol-localized enzyme choline/ethanolamine kinase catalyzing the conversion of choline into phosphocholine. Second, choline-phosphate cytidylyltransferase, localized to the endoplasmic reticulum membrane, catalyzes the conversion of phosphocholine to CDP-choline. Last, choline/ethanolaminephosphotransferase catalyzes phosphatidylcholine biosynthesis from CDP-choline. It requires either magnesium or manganese ions as cofactors. A parallel Kennedy pathway forms phosphatidylethanolamine from ethanolamine - the only difference being a different enzyme, ethanolamine-phosphate cytidylyltransferase, catalyzing the second step. Phosphatidylethanolamine is also synthesized from phosphatidylserine in the mitochondrial membrane by phosphatidylserine decarboxylase. Phosphatidylethanolamine funnels into the methylation pathway in which phosphatidylethanolamine N-methyltransferase (PEMT) then catalyzes three sequential N-methylation steps to convert phosphatidylethanolamine to phosphatidylcholine. PEMT uses S-adenosyl-L-methionine as a methyl donor.